Glutamate metabolism in an organism or community that the file does not name
Subsystem of SRR9206170.asm1 (Gibbons-Lab/2021_microbiome_course_data), a genome-scale metabolic model of an organism or community that the file does not name. It holds 7 reactions and 10 genes.
The model file names no subsystems; reactions are grouped by the subsystem or pathway that their identifiers have in BiGG, VMH, KEGG or MetaCyc, so a group may be only a fragment of its pathway.

1. Glutaminase (GLUN), EC 1.4.1.13, 1.4.7.1, 3.5.1.2, 3.5.1.38, 4.3.3.6, 6.3.4.2, 6.3.5.2, 6.3.5.4, 6.3.5.5
   L-Glutamine + H2O -> L-Glutamate + Ammonium  (cytosol)
   Genes: k141_447_4 or k141_447_5 or k141_455_23 or k141_661_84 or k141_714_24
   Rhea 15889, 15890; KEGG R00256; MetaNetX MNXR100030

2. Glutamate Decarboxylase (GLUDC), EC 4.1.1.15
   L-Glutamate + H+ -> 4-Aminobutanoate + CO2  (cytosol)
   Genes: k141_714_63
   Rhea 17785, 17786; KEGG R00261; MetaNetX MNXR95942

3. Glutamate dehydrogenase  NAD (GLUDxi), EC 1.4.1.2, 1.4.1.3, 1.4.1.4
   L-Glutamate + H2O + Nicotinamide adenine dinucleotide <-> 2-Oxoglutarate + H+ + Nicotinamide adenine dinucleotide - reduced + Ammonium  (cytosol)
   Genes: k141_146_42
   Rhea 15133, 15134; KEGG R00243; MetaNetX MNXR100085

4. Glutamate dehydrogenase (NADP) (GLUDy), EC 1.4.1.13, 1.4.1.3, 1.4.1.4
   L-Glutamate + H2O + Nicotinamide adenine dinucleotide phosphate <-> 2-Oxoglutarate + H+ + Nicotinamide adenine dinucleotide phosphate - reduced + Ammonium  (cytosol)
   Genes: k141_146_42 or k141_227_11 or k141_661_84
   Rhea 11612, 11613; KEGG R00248; MetaNetX MNXR100086

5. Glutamate synthase  NADH2 (GLUSx), EC 1.4.1.14
   2-Oxoglutarate + L-Glutamine + H+ + Nicotinamide adenine dinucleotide - reduced -> 2 L-Glutamate + Nicotinamide adenine dinucleotide  (cytosol)
   Genes: k141_286_10 or k141_661_84
   Rhea 13753, 13754; KEGG R00093; MetaNetX MNXR100289

6. Glutamate synthase (NADPH) (GLUSy), EC 1.4.1.13
   2-Oxoglutarate + L-Glutamine + H+ + Nicotinamide adenine dinucleotide phosphate - reduced -> 2 L-Glutamate + Nicotinamide adenine dinucleotide phosphate  (cytosol)
   Genes: k141_286_10 or k141_661_84
   Rhea 15501, 15502; KEGG R00114; MetaNetX MNXR100291

7. Glutaminase (GLUNpp), EC 1.4.1.13, 1.4.7.1, 3.5.1.2, 3.5.1.38, 4.3.3.6, 6.3.4.2, 6.3.5.2, 6.3.5.4, 6.3.5.5
   L-Glutamine + H2O -> L-Glutamate + Ammonium  (periplasm)
   Genes: k141_225_7
   Rhea 15889, 15890; KEGG R00256; MetaNetX MNXR100030

Genes: k141_714_63, k141_146_42, k141_227_11, k141_661_84, k141_447_4, k141_447_5, k141_455_23, k141_714_24, k141_225_7, k141_286_10